Sphingolipid metabolism in Saccharomyces cerevisiae S288C
Subsystem of imm904_new (hongzhonglu/Unified_Yeast_GEMs_Database), a genome-scale metabolic model of Saccharomyces cerevisiae S288C. It holds 59 reactions and 21 genes.
The model file names no subsystems; reactions are grouped by the subsystem or pathway that their identifiers have in BiGG, VMH, KEGG or MetaCyc, so a group may be only a fragment of its pathway.

- H2O + Sphinganine 1 phosphate => Phosphate + Sphinganine in the endoplasmic_Reticulum. sphingoid base phosphate phosphatase sphinganine 1 phosphatase endoplasmic reticulum (EC 3.1.3, 3.1.3.-, 3.1.3.4), encoded by LCB3 or YSR3.
- Sphinganine + tetracosanoyl CoA n C240CoA => Ceramide 1 Sphinganinen C240 + CoA + H in the endoplasmic_Reticulum. Ceramide 1 synthase 24C endoplasmic reticular, encoded by LAG1 or LAC1 or YDC1.
- Ceramide 1 Sphinganinen C240 + CoA + H => Sphinganine + tetracosanoyl CoA n C240CoA in the endoplasmic_Reticulum. alkaline ceramidase ceramide 1 endoplasmic reticulum, encoded by YDC1.
- Hexacosanoyl CoA n C260CoA + Sphinganine => Ceramide 1 Sphinganinen C260 + CoA + H in the endoplasmic_Reticulum. Ceramide 1 synthase 26C endoplasmic reticular, encoded by LAG1 or LAC1 or YDC1.
- Ceramide 1 Sphinganinen C260 + CoA + H => Hexacosanoyl CoA n C260CoA + Sphinganine in the endoplasmic_Reticulum. alkaline ceramidase ceramide 1 endoplasmic reticulum, encoded by YDC1.
- Hexacosanoyl CoA n C260CoA + Phytosphingosine => Ceramide 2 Phytosphingosinen C260 + CoA + H in the endoplasmic_Reticulum. Ceramide 2 synthase 26C endoplasmic reticular, encoded by LAG1 or LAC1 or YPC1.
- Ceramide 2 Phytosphingosinen C260 + CoA + H => Hexacosanoyl CoA n C260CoA + Phytosphingosine in the endoplasmic_Reticulum. alkaline ceramidase ceramide 2 endoplasmic reticulum, encoded by YDC1 or YPC1.
- Phytosphingosine + tetracosanoyl CoA n C240CoA => Ceramide 2 Phytosphingosinen C240 + CoA + H in the endoplasmic_Reticulum. Ceramide 2 synthase 24C endoplasmic reticular, encoded by LAG1 or LAC1 or YPC1.
- Ceramide 2 Phytosphingosinen C240 + CoA + H => Phytosphingosine + tetracosanoyl CoA n C240CoA in the endoplasmic_Reticulum. alkaline ceramidase ceramide 2 endoplasmic reticulum, encoded by YDC1 or YPC1.
- H2O + Phytosphingosine 1 phosphate => Phosphate + Phytosphingosine in the endoplasmic_Reticulum. sphingoid base phosphate phosphatase phytosphingosine 1 phosphate endoplasmic reticulum (EC 3.1.3), encoded by LCB3 or YSR3.
- H + Palmitoyl CoA n C160CoA + L Serine => 3 Dehydrosphinganine + CO2 + CoA in the cytosol. serine C palmitoyltransferase (EC 2.3.1.50), encoded by (LCB2 and LCB1) and TSC3.
- 3 Dehydrosphinganine + H + Nicotinamide adenine dinucleotide phosphate reduced => NADP+ + Sphinganine in the cytosol. 3 Dehydrosphinganine reductase (EC 1.1.1.102), encoded by TSC10.
- Sphinganine + tetracosanoyl CoA n C240CoA => Ceramide 1 Sphinganinen C240 + CoA + H in the cytosol. Ceramide 1 synthase 24C, encoded by LAC1 or LAG1.
- Ceramide 1 Sphinganinen C240 + 0.01 phosphatidyl 1D myo inositol yeast specific => 0.01 1 2 Diacylglycerol yeast specific + 0.01 Inositol phosphorylceramide ceramide 1 24C yeast specific in the cytosol. Inositol phosphorylceramide synthase ceramide 1 24C yeast specific, encoded by AUR1.
- H2O + 0.01 Inositol phosphorylceramide ceramide 1 24C yeast specific => Ceramide 1 Sphinganinen C240 + H + 1D myo Inositol 1 phosphate in the cytosol. inositol phosphorylceramide ceramide 1 24C phospholipase C, encoded by ISC1.
- GDP D mannose + 0.01 Inositol phosphorylceramide ceramide 1 24C yeast specific => GDP + H + 0.01 mannose inositol phosphorylceramide ceramide 1 24C yeast specific in the cytosol. mannose inositiol phophorylceramide synthase ceramide 1 24C yeast specific, encoded by (CSG2 and SUR1) or (CSG2 and CSH1).
- 0.01 mannose inositol phosphorylceramide ceramide 1 24C yeast specific + 0.01 phosphatidyl 1D myo inositol yeast specific => 0.01 1 2 Diacylglycerol yeast specific + 0.01 mannose inositol P 2 ceramide ceramide 1 24C yeast specific in the cytosol. mannose inositol P 2 ceramide synthase ceramide 1 24C yeast specific, encoded by IPT1.
- H2O + 0.01 mannose inositol P 2 ceramide ceramide 1 24C yeast specific => Ceramide 1 Sphinganinen C240 + H + Mannose inositol P 2 in the cytosol. Mannose inositol P 2 ceramide ceramide 1 24C phospholipase C, encoded by ISC1.
- H2O + 0.01 mannose inositol phosphorylceramide ceramide 1 24C yeast specific => Ceramide 1 Sphinganinen C240 + H + mannose 1D myo Inositol 1 phosphate in the cytosol. Mannose inositol phosphorylceramide ceramide 1 24C phospholipase C, encoded by ISC1.
- Hexacosanoyl CoA n C260CoA + Sphinganine => Ceramide 1 Sphinganinen C260 + CoA + H in the cytosol. Ceramide 1 synthase 26C, encoded by LAC1 or LAG1.
- Ceramide 1 Sphinganinen C260 + 0.01 phosphatidyl 1D myo inositol yeast specific => 0.01 1 2 Diacylglycerol yeast specific + 0.01 Inositol phosphorylceramide ceramide 1 26C yeast specific in the cytosol. Inositol phosphorylceramide synthase ceramide 1 26C yeast specific, encoded by AUR1.
- H2O + 0.01 Inositol phosphorylceramide ceramide 1 26C yeast specific => Ceramide 1 Sphinganinen C260 + H + 1D myo Inositol 1 phosphate in the cytosol. inositol phosphorylceramide ceramide 1 26C phospholipase C, encoded by ISC1.
- GDP D mannose + 0.01 Inositol phosphorylceramide ceramide 1 26C yeast specific => GDP + H + 0.01 mannose inositol phosphorylceramide ceramide 1 26C yeast specific in the cytosol. mannose inositol phosphorylceramide synthase ceramide 1 26C yeast specific, encoded by (CSG2 and SUR1) or (CSG2 and CSH1).
- 0.01 mannose inositol phosphorylceramide ceramide 1 26C yeast specific + 0.01 phosphatidyl 1D myo inositol yeast specific => 0.01 1 2 Diacylglycerol yeast specific + 0.01 mannose inositol P 2 ceramide ceramide 1 26C yeast specific in the cytosol. mannose inositol P 2 ceramide synthase ceramide 1 26C yeast specific, encoded by IPT1.
- H2O + 0.01 mannose inositol P 2 ceramide ceramide 1 26C yeast specific => Ceramide 1 Sphinganinen C260 + H + Mannose inositol P 2 in the cytosol. Mannose inositol P 2 ceramide ceramide 1 26C phospholipase C, encoded by ISC1.
- H2O + 0.01 mannose inositol phosphorylceramide ceramide 1 26C yeast specific => Ceramide 1 Sphinganinen C260 + H + mannose 1D myo Inositol 1 phosphate in the cytosol. Mannose inositol phosphorylceramide ceramide 1 26C phospholipase C, encoded by ISC1.
- H + Nicotinamide adenine dinucleotide phosphate reduced + O2 + Sphinganine => H2O + NADP+ + Phytosphingosine in the cytosol. Phytosphingosine synthesis (EC 1.14.13.169), encoded by SUR2.
- Phytosphingosine + tetracosanoyl CoA n C240CoA => Ceramide 2 Phytosphingosinen C240 + CoA + H in the cytosol. Ceramide 2 synthase 24C, encoded by LAC1 or LAG1.
- Ceramide 2 Phytosphingosinen C240 + H + Nicotinamide adenine dinucleotide phosphate reduced + O2 => Ceramide 3 Phytosphingosinen C240OH + H2O + NADP+ in the cytosol. Ceramide 3 synthase 24C, encoded by SCS7.
- Ceramide 3 Phytosphingosinen C240OH + 0.01 phosphatidyl 1D myo inositol yeast specific => 0.01 1 2 Diacylglycerol yeast specific + 0.01 Inositol phosphorylceramide ceramide 3 24C yeast specific in the cytosol. Inositol phosphorylceramide synthase ceramide 3 24C yeast specific, encoded by AUR1.
- H2O + 0.01 Inositol phosphorylceramide ceramide 3 24C yeast specific => Ceramide 3 Phytosphingosinen C240OH + H + 1D myo Inositol 1 phosphate in the cytosol. inositol phosphorylceramide ceramide 3 24C phospholipase C, encoded by ISC1.
- GDP D mannose + 0.01 Inositol phosphorylceramide ceramide 3 24C yeast specific => GDP + H + 0.01 mannose inositol phosphorylceramide ceramide 3 24C yeast specific in the cytosol. mannose inositol phosphorylceramide synthase ceramide 3 24C yeast specific, encoded by (CSG2 and SUR1) or (CSG2 and CSH1).
- 0.01 mannose inositol phosphorylceramide ceramide 3 24C yeast specific + 0.01 phosphatidyl 1D myo inositol yeast specific => 0.01 1 2 Diacylglycerol yeast specific + 0.01 mannose inositol P 2 ceramide ceramide 3 24C yeast specific in the cytosol. mannose inositol P 2 ceramide synthase ceramide 3 24C yeast specific, encoded by IPT1.
- H2O + 0.01 mannose inositol P 2 ceramide ceramide 3 24C yeast specific => Ceramide 3 Phytosphingosinen C240OH + H + Mannose inositol P 2 in the cytosol. Mannose inositol P 2 ceramide ceramide 3 24C phospholipase C, encoded by ISC1.
- H2O + 0.01 mannose inositol phosphorylceramide ceramide 3 24C yeast specific => Ceramide 3 Phytosphingosinen C240OH + H + mannose 1D myo Inositol 1 phosphate in the cytosol. Mannose inositol phosphorylceramide ceramide 3 24C phospholipase C, encoded by ISC1.
- Ceramide 2 Phytosphingosinen C240 + 0.01 phosphatidyl 1D myo inositol yeast specific => 0.01 1 2 Diacylglycerol yeast specific + 0.01 Inositol phosphorylceramide ceramide 2 24C yeast specific in the cytosol. Inositol phosphorylceramide synthase ceramide 2 24C yeast specific, encoded by AUR1.
- H2O + 0.01 Inositol phosphorylceramide ceramide 2 24C yeast specific => Ceramide 2 Phytosphingosinen C240 + H + 1D myo Inositol 1 phosphate in the cytosol. inositol phosphorylceramide ceramide 2 24C phospholipase C, encoded by ISC1.
- GDP D mannose + 0.01 Inositol phosphorylceramide ceramide 2 24C yeast specific => GDP + H + 0.01 mannose inositol phosphorylceramide ceramide 2 24C yeast specific in the cytosol. mannose inositol phosphorylceramide synthase ceramide 2 24C yeast specific, encoded by (CSG2 and SUR1) or (CSG2 and CSH1).
- 0.01 mannose inositol phosphorylceramide ceramide 2 24C yeast specific + 0.01 phosphatidyl 1D myo inositol yeast specific => 0.01 1 2 Diacylglycerol yeast specific + 0.01 mannose inositol P 2 ceramide ceramide 2 24C yeast specific in the cytosol. mannose inositol P 2 ceramide synthase ceramide 2 26C yeast specific, encoded by IPT1.
- H2O + 0.01 mannose inositol P 2 ceramide ceramide 2 24C yeast specific => Ceramide 2 Phytosphingosinen C240 + H + Mannose inositol P 2 in the cytosol. Mannose inositol P 2 ceramide ceramide 2 24C phospholipase C, encoded by ISC1.
- H2O + 0.01 mannose inositol phosphorylceramide ceramide 2 24C yeast specific => Ceramide 2 Phytosphingosinen C240 + H + mannose 1D myo Inositol 1 phosphate in the cytosol. Mannose inositol phosphorylceramide ceramide 2 24C phospholipase C, encoded by ISC1.
- Hexacosanoyl CoA n C260CoA + Phytosphingosine => Ceramide 2 Phytosphingosinen C260 + CoA + H in the cytosol. Ceramide 2 synthase 26C, encoded by LAC1 or LAG1.
- Ceramide 2 Phytosphingosinen C260 + H + Nicotinamide adenine dinucleotide phosphate reduced + O2 => Ceramide 3 Phytosphingosinen C260OH + H2O + NADP+ in the cytosol. Ceramide 3 synthase 26C, encoded by SCS7.
- Ceramide 3 Phytosphingosinen C260OH + 0.01 phosphatidyl 1D myo inositol yeast specific => 0.01 1 2 Diacylglycerol yeast specific + 0.01 Inositol phosphorylceramide ceramide 3 26C yeast specific in the cytosol. Inositol phosphorylceramide synthase ceramide 3 26C yeast specific, encoded by AUR1.
- H2O + 0.01 Inositol phosphorylceramide ceramide 3 26C yeast specific => Ceramide 3 Phytosphingosinen C260OH + H + 1D myo Inositol 1 phosphate in the cytosol. inositol phosphorylceramide ceramide 3 26C phospholipase C, encoded by ISC1.
- GDP D mannose + 0.01 Inositol phosphorylceramide ceramide 3 26C yeast specific => GDP + H + 0.01 mannose inositol phosphorylceramide ceramide 3 26C in the cytosol. mannose inositol phosphorylceramide synthase ceramide 3 26C yeast specific, encoded by (CSG2 and SUR1) or (CSG2 and CSH1).
- 0.01 mannose inositol phosphorylceramide ceramide 3 26C + 0.01 phosphatidyl 1D myo inositol yeast specific => 0.01 1 2 Diacylglycerol yeast specific + 0.01 mannose inositol P 2 ceramide ceramide 3 26C yeast specific in the cytosol. mannose inositol P 2 ceramide synthase ceramide 3 26C yeast specific, encoded by IPT1.
- H2O + 0.01 mannose inositol P 2 ceramide ceramide 3 26C yeast specific => Ceramide 3 Phytosphingosinen C260OH + H + Mannose inositol P 2 in the cytosol. Mannose inositol P 2 ceramide ceramide 3 26C phospholipase C, encoded by ISC1.
- H2O + 0.01 mannose inositol phosphorylceramide ceramide 3 26C => Ceramide 3 Phytosphingosinen C260OH + H + mannose 1D myo Inositol 1 phosphate in the cytosol. Mannose inositol phosphorylceramide ceramide 3 26C phospholipase C, encoded by ISC1.
- Ceramide 2 Phytosphingosinen C260 + 0.01 phosphatidyl 1D myo inositol yeast specific => 0.01 1 2 Diacylglycerol yeast specific + 0.01 Inositol phosphorylceramide ceramide 2 26C yeast specific in the cytosol. Inositol phosphoryceramide synthase ceramide 2 26C yeast specific, encoded by AUR1.
- H2O + 0.01 Inositol phosphorylceramide ceramide 2 26C yeast specific => Ceramide 2 Phytosphingosinen C260 + H + 1D myo Inositol 1 phosphate in the cytosol. inositol phosphorylceramide ceramide 2 26C phospholipase C, encoded by ISC1.
- GDP D mannose + 0.01 Inositol phosphorylceramide ceramide 2 26C yeast specific => GDP + H + 0.01 mannose inositol phosphorylceramide ceramide 2 26C yeast specific in the cytosol. mannose inositol phosphorylceramide synthase ceramide 2 26C yeast specific, encoded by (CSG2 and SUR1) or (CSG2 and CSH1).
- 0.01 mannose inositol phosphorylceramide ceramide 2 26C yeast specific + 0.01 phosphatidyl 1D myo inositol yeast specific => 0.01 1 2 Diacylglycerol yeast specific + 0.01 mannose inositol P 2 ceramide ceramide 2 26C yeast specific in the cytosol. mannose inositol P 2 ceramide synthase ceramide 2 24C yeast specific, encoded by IPT1.
- H2O + 0.01 mannose inositol P 2 ceramide ceramide 2 26C yeast specific => Ceramide 2 Phytosphingosinen C260 + H + Mannose inositol P 2 in the cytosol. Mannose inositol P 2 ceramide ceramide 2 26C phospholipase C, encoded by ISC1.
- H2O + 0.01 mannose inositol phosphorylceramide ceramide 2 26C yeast specific => Ceramide 2 Phytosphingosinen C260 + H + mannose 1D myo Inositol 1 phosphate in the cytosol. Mannose inositol phosphorylceramide ceramide 2 26C phospholipase C, encoded by ISC1.
- ATP + Phytosphingosine => ADP + H + Phytosphingosine 1 phosphate in the cytosol. sphingolipid long chain base kinase phytosphingosine (EC 2.7.1.91), encoded by LCB4 or LCB5.
- Phytosphingosine 1 phosphate => 2 Hydroxy hexadecanal + Ethanolamine phosphate in the cytosol. phytosphingosine phosphate lyase (EC 4.1.2.27), encoded by DPL1.
- ATP + Sphinganine => ADP + H + Sphinganine 1 phosphate in the cytosol. sphingolipid long chain base kinase sphinganine (EC 2.7.1.91), encoded by LCB5 or LCB4.
- Sphinganine 1 phosphate => Ethanolamine phosphate + Hexadecanal in the cytosol. sphinganine phosphate lyase (EC 4.1.2.27), encoded by DPL1.